# Metabolic pathways - Bacteroides finegoldii (part 4 of 4)
KEGG pathway bfin01100
Organism: Bacteroides finegoldii (Prokaryotes > Bacteria > Bacteroidota > Bacteroides)
Projected from a reference pathway through KEGG orthologs, so not all of it need apply to this organism.
Only part of this genome's gene assignments is listed here.

[Further reactions]
- UMP <=> Uracil. UMP + Diphosphate <=> Uracil + 5-Phospho-alpha-D-ribose 1-diphosphate (R00966, EC 2.4.2.9). Catalysed by uracil phosphoribosyltransferase: BFINE_15310.
- UMP <=> Uridine. UTP + Uridine <=> UDP + UMP (R00967). Catalysed by uridine kinase: BFINE_16980, udk.
- UMP <=> Uridine. GTP + Uridine <=> GDP + UMP (R00968, EC 2.7.1.48). Catalysed by uridine kinase: BFINE_16980, udk.
- UMP <=> Uridine. ITP + Uridine <=> IDP + UMP (R00970). Catalysed by uridine kinase: BFINE_16980, udk.
- UMP <=> Uridine. dGTP + Uridine <=> dGDP + UMP (R01880). Catalysed by uridine kinase: BFINE_16980, udk.
- UMP <=> Uridine. dTTP + Uridine <=> dTDP + UMP (R02097). Catalysed by uridine kinase: BFINE_16980, udk.
- UMP <=> Uridine. dCTP + Uridine <=> dCDP + UMP (R02327). Catalysed by uridine kinase: BFINE_16980, udk.
- UMP <=> Uridine. dUTP + Uridine <=> dUDP + UMP (R02332). Catalysed by uridine kinase: BFINE_16980, udk.
- Thiamin diphosphate <=> Thiamin monophosphate. Thiamin diphosphate + H2O <=> Thiamin monophosphate + Orthophosphate (R00615, EC 3.6.1.-). Catalysed by ribosome biogenesis GTPase / thiamine phosphate phosphatase: rsgA2.
- Thiamin diphosphate <=> Thiamin triphosphate. Thiamin diphosphate + ADP <=> Thiamin triphosphate + AMP (R11319, EC 2.7.4.3). Catalysed by adenylate kinase: adk.
- Inositol 1-phosphate <=> myo-Inositol. Inositol 1-phosphate + H2O <=> myo-Inositol + Orthophosphate (R01185, EC 3.1.3.25). Catalysed by myo-inositol-1(or 4)-monophosphatase: BFINE_15140.
- 2-Polyprenyl-6-methoxy-1,4-benzoquinone <=> 2-Polyprenyl-3-methyl-6-methoxy-1,4-benzoquinone. 2-Polyprenyl-6-methoxy-1,4-benzoquinone + S-Adenosyl-L-methionine <=> 2-Polyprenyl-3-methyl-6-methoxy-1,4-benzoquinone + S-Adenosyl-L-homocysteine (R08774). Catalysed by demethylmenaquinone methyltransferase / 2-methoxy-6-polyprenyl-1,4-benzoquinol methylase: menG.
- meso-2,6-Diaminoheptanedioate <=> UDP-N-acetylmuramoyl-L-alanyl-gamma-D-glutamyl-meso-2,6-diaminopimelate. ATP + UDP-N-acetylmuramoyl-L-alanyl-D-glutamate + meso-2,6-Diaminoheptanedioate <=> ADP + Orthophosphate + UDP-N-acetylmuramoyl-L-alanyl-gamma-D-glutamyl-meso-2,6-diaminopimelate (R02788, EC 6.3.2.13). Catalysed by UDP-N-acetylmuramoyl-L-alanyl-D-glutamate--2,6-diaminopimelate ligase: murE (BFINE_05640).
- UDP-N-acetylmuramoyl-L-alanyl-gamma-D-glutamyl-meso-2,6-diaminopimelate <=> UDP-N-acetylmuramoyl-L-alanyl-D-glutamyl-6-carboxy-L-lysyl-D-alanyl-D-alanine. ATP + UDP-N-acetylmuramoyl-L-alanyl-gamma-D-glutamyl-meso-2,6-diaminopimelate + D-Alanyl-D-alanine <=> ADP + Orthophosphate + UDP-N-acetylmuramoyl-L-alanyl-D-glutamyl-6-carboxy-L-lysyl-D-alanyl-D-alanine (R04617, EC 6.3.2.10). Catalysed by UDP-N-acetylmuramoyl-tripeptide--D-alanyl-D-alanine ligase: murF (BFINE_03950).
- UDP-N-acetylmuramoyl-L-alanyl-D-glutamyl-6-carboxy-L-lysyl-D-alanyl-D-alanine <=> Undecaprenyl-diphospho-N-acetylmuramoyl-L-alanyl-D-glutamyl-meso-2,6-diaminopimeloyl-D-alanyl-D-alanine. UDP-N-acetylmuramoyl-L-alanyl-D-glutamyl-6-carboxy-L-lysyl-D-alanyl-D-alanine + di-trans,poly-cis-Undecaprenyl phosphate <=> UMP + Undecaprenyl-diphospho-N-acetylmuramoyl-L-alanyl-D-glutamyl-meso-2,6-diaminopimeloyl-D-alanyl-D-alanine (R05630, EC 2.7.8.13). Catalysed by phospho-N-acetylmuramoyl-pentapeptide-transferase: mraY (BFINE_05660).
- Undecaprenyl-diphospho-N-acetylmuramoyl-L-alanyl-D-glutamyl-meso-2,6-diaminopimeloyl-D-alanyl-D-alanine <=> Undecaprenyl-diphospho-N-acetylmuramoyl-(N-acetylglucosamine)-L-alanyl-D-glutamyl-meso-2,6-diaminopimeloyl-D-alanyl-D-alanine. Undecaprenyl-diphospho-N-acetylmuramoyl-L-alanyl-D-glutamyl-meso-2,6-diaminopimeloyl-D-alanyl-D-alanine + UDP-N-acetyl-alpha-D-glucosamine <=> Undecaprenyl-diphospho-N-acetylmuramoyl-(N-acetylglucosamine)-L-alanyl-D-glutamyl-meso-2,6-diaminopimeloyl-D-alanyl-D-alanine + UDP (R05032, EC 2.4.1.227). Catalysed by UDP-N-acetylglucosamine--N-acetylmuramyl-(pentapeptide) pyrophosphoryl-undecaprenol N-acetylglucosamine transferase: murG (BFINE_05710).
- Sucrose <=> D-Glucose + D-Fructose. Sucrose + H2O <=> D-Fructose + D-Glucose (R00801, EC 3.2.1.20, 3.2.1.26). Catalysed by alpha-glucosidase: BFINE_35220, BFINE_46490; beta-fructofuranosidase: BFINE_52940.
- alpha,alpha-Trehalose <=> D-Glucose. alpha,alpha-Trehalose + H2O <=> 2 D-Glucose (R00010, EC 3.2.1.28). Catalysed by alpha,alpha-trehalase: BFINE_01910.
- Cellobiose <=> D-Glucose. Cellobiose + H2O <=> 2 D-Glucose (R00306, EC 3.2.1.21). Catalysed by beta-glucosidase: BFINE_05020, BFINE_07510, BFINE_18660, BFINE_42620.
- Cellodextrin <=> Cellobiose. Cellodextrin + (n-2) H2O <=> (n-2) D-Glucose + Cellobiose (R02887, EC 3.2.1.21). Catalysed by beta-glucosidase: BFINE_05020, BFINE_07510, BFINE_18660, BFINE_42620.
- beta-D-Glucoside <=> D-Glucose. beta-D-Glucoside + H2O <=> D-Glucose + ROH (R03527, EC 3.2.1.21). Catalysed by beta-glucosidase: BFINE_05020, BFINE_07510, BFINE_18660, BFINE_42620.
- L-Xylulose 1-phosphate <=> Glycolaldehyde. L-Xylulose 1-phosphate <=> Glycerone phosphate + Glycolaldehyde (R01785, EC 4.1.2.19). Catalysed by rhamnulose-1-phosphate aldolase: rhaD (BFINE_02420).
- L-Arabinose <=> L-Ribulose (R01761, EC 5.3.1.4). Catalysed by L-arabinose isomerase: araA (BFINE_43410).
- Nicotinate D-ribonucleotide <=> Nicotinate. Nicotinate D-ribonucleotide + Diphosphate + ADP + Orthophosphate <=> Nicotinate + 5-Phospho-alpha-D-ribose 1-diphosphate + ATP + H2O + H+ (R01724, EC 6.3.4.21). Catalysed by nicotinate phosphoribosyltransferase: BFINE_54650.
- Nicotinate D-ribonucleotide <=> Nicotinate D-ribonucleoside. Nicotinate D-ribonucleotide + H2O <=> Nicotinate D-ribonucleoside + Orthophosphate (R03346, EC 3.1.3.5). Catalysed by 5'/3'-nucleotidase: surE.
- NAD+ <=> NADP+. ATP + NAD+ <=> ADP + NADP+ (R00104, EC 2.7.1.23). Catalysed by NAD+ kinase: nadK (BFINE_18330).
- NAD+ <=> Nicotinamide. NAD+ + Histone N6-acetyl-L-lysine + H2O <=> Nicotinamide + Histone-L-lysine + O-Acetyl-ADP-ribose + H+ (R10633, EC 2.3.1.286). Catalysed by NAD-dependent protein deacetylase/lipoamidase: cobB (BFINE_13990).
- NAD+ <=> Nicotinamide. NAD+ + Protein N6-acetyl-L-lysine + H2O <=> Nicotinamide + Protein lysine + O-Acetyl-ADP-ribose + H+ (R10634, EC 2.3.1.286). Catalysed by NAD-dependent protein deacetylase/lipoamidase: cobB.
- dGDP <=> dGTP. dGTP + Pyruvate <=> dGDP + Phosphoenolpyruvate (R01858, EC 2.7.1.40). Catalysed by pyruvate kinase: BFINE_14420.
- dGDP <=> dGMP. ATP + dGMP <=> ADP + dGDP (R02090, EC 2.7.4.8). Catalysed by guanylate kinase: gmk.
- dCDP <=> dCMP. ATP + dCMP <=> ADP + dCDP (R01665, EC 2.7.4.25). Catalysed by CMP/dCMP kinase: cmk.
- L-Alanine <=> L-Aspartate. L-Aspartate <=> L-Alanine + CO2 (R00397, EC 4.1.1.12). Catalysed by aspartate 4-decarboxylase: BFINE_35610.
- Indole <=> L-Tryptophan. L-Serine + Indole <=> L-Tryptophan + H2O (R00674, EC 4.2.1.20). Catalysed by tryptophan synthase alpha chain: trpA.
- Pyridoxal phosphate <=> Pyridoxamine phosphate. Pyridoxamine phosphate + H2O + Oxygen <=> Pyridoxal phosphate + Ammonia + Hydrogen peroxide (R00277, EC 1.4.3.5). Catalysed by pyridoxamine 5'-phosphate oxidase: pdxH.
- O-Phospho-L-serine <=> L-Cysteine. O-Phospho-L-serine + Hydrogen sulfide <=> L-Cysteine + Orthophosphate (R07274, EC 2.5.1.47). Catalysed by cysteine synthase: BFINE_54020.
- Thymidine <=> dTMP. ATP + Thymidine <=> ADP + dTMP (R01567, EC 2.7.1.21). Catalysed by thymidine kinase: tdk (BFINE_00970).
- dTTP <=> dTMP. dTTP + H2O <=> dTMP + Diphosphate (R11323, EC 3.6.1.-). Catalysed by nucleoside triphosphate pyrophosphatase: BFINE_52240.
- Thymidine <=> dTMP. dTMP + H2O <=> Thymidine + Orthophosphate (R01569, EC 3.1.3.5). Catalysed by 5'/3'-nucleotidase: surE.
- Starch <=> alpha-D-Glucose. Starch + H2O <=> D-Glucose + Starch (R01790, EC 3.2.1.3). Catalysed by glucan 1,4-alpha-glucosidase: BFINE_50800.
- Maltose <=> D-Glucose. Maltose + H2O <=> 2 D-Glucose (R00028, EC 3.2.1.20). Catalysed by alpha-glucosidase: BFINE_35220, BFINE_46490.
- Tetrahydrobiopterin <=> 7,8-Dihydrobiopterin. Tetrahydrobiopterin + NADP+ <=> 7,8-Dihydrobiopterin + NADPH + H+ (R11765, EC 1.5.1.3). Catalysed by dihydrofolate reductase: BFINE_56710.
- Naringenin <=> Naringenin 7-O-beta-D-glucoside. Naringenin 7-O-beta-D-glucoside + H2O <=> Naringenin + beta-D-Glucose (R13081, EC 3.2.1.21). Catalysed by beta-glucosidase: BFINE_05020, BFINE_07510, BFINE_18660, BFINE_42620.
- (S)-4-Hydroxymandelonitrile <=> Dhurrin. Dhurrin + H2O <=> (S)-4-Hydroxymandelonitrile + beta-D-Glucose (R10035, EC 3.2.1.21). Catalysed by beta-glucosidase: BFINE_05020, BFINE_07510, BFINE_18660, BFINE_42620.
- Propanoate <=> Propanoyl-CoA. ATP + Propanoate + CoA <=> AMP + Diphosphate + Propanoyl-CoA (R00925, EC 6.2.1.1). Catalysed by acetyl-CoA synthetase: BFINE_02640.
- Propanoate <=> Propanoyl phosphate. ATP + Propanoate <=> ADP + Propanoyl phosphate (R01353, EC 2.7.2.1). Catalysed by acetate kinase: ackA.
- D-Tagatose 6-phosphate <=> D-Tagatose 1,6-bisphosphate. D-Tagatose 6-phosphate + ATP <=> D-Tagatose 1,6-bisphosphate + ADP (R03236, EC 2.7.1.11). Catalysed by 6-phosphofructokinase 1: BFINE_56860.
- D-Tagatose 6-phosphate <=> D-Tagatose 1,6-bisphosphate. CTP + D-Tagatose 6-phosphate <=> CDP + D-Tagatose 1,6-bisphosphate (R03237, EC 2.7.1.11). Catalysed by 6-phosphofructokinase 1: BFINE_56860.
- D-Tagatose 6-phosphate <=> D-Tagatose 1,6-bisphosphate. UTP + D-Tagatose 6-phosphate <=> UDP + D-Tagatose 1,6-bisphosphate (R03238, EC 2.7.1.11). Catalysed by 6-phosphofructokinase 1: BFINE_56860.
- D-Tagatose 6-phosphate <=> D-Tagatose 1,6-bisphosphate. ITP + D-Tagatose 6-phosphate <=> IDP + D-Tagatose 1,6-bisphosphate (R03239, EC 2.7.1.11). Catalysed by 6-phosphofructokinase 1: BFINE_56860.
- myo-Inositol 4-phosphate <=> myo-Inositol. myo-Inositol 4-phosphate + H2O <=> myo-Inositol + Orthophosphate (R01186, EC 3.1.3.25). Catalysed by myo-inositol-1(or 4)-monophosphatase: BFINE_15140.
- Putrescine <=> N-Acetylputrescine. Acetyl-CoA + Putrescine <=> CoA + N-Acetylputrescine (R01154, EC 2.3.1.57). Catalysed by diamine N-acetyltransferase: BFINE_39600.
- 3,4-Dihydroxymandelaldehyde <=> 3,4-Dihydroxyphenylethyleneglycol. 3,4-Dihydroxyphenylethyleneglycol + NAD+ <=> 3,4-Dihydroxymandelaldehyde + NADH + H+ (R04880, EC 1.1.1.1). Catalysed by alcohol dehydrogenase: BFINE_27710.
- 3'-Phosphoadenylyl sulfate <=> Adenylyl sulfate. 3'-Phosphoadenylyl sulfate + H2O <=> Adenylyl sulfate + Orthophosphate (R00508, EC 3.1.3.7). Catalysed by 3'(2'), 5'-bisphosphate nucleotidase: BFINE_43150.
- D-Galactose <=> D-Tagatose (R13545, EC 5.3.1.4). Catalysed by L-arabinose isomerase: araA.
- Raffinose <=> Melibiose. Raffinose + H2O <=> Melibiose + D-Fructose (R02410, EC 3.2.1.26). Catalysed by beta-fructofuranosidase: BFINE_52940.
- Stachyose <=> D-Gal alpha 1->6D-Gal alpha 1->6D-Glucose. Stachyose + H2O <=> D-Gal alpha 1->6D-Gal alpha 1->6D-Glucose + D-Fructose (R03635, EC 3.2.1.26). Catalysed by beta-fructofuranosidase: BFINE_52940.
- N-Acetyl-D-glucosamine 6-phosphate <=> D-Glucosamine 6-phosphate. N-Acetyl-D-glucosamine 6-phosphate + H2O <=> D-Glucosamine 6-phosphate + Acetate (R02059, EC 3.5.1.25). Catalysed by N-acetylglucosamine-6-phosphate deacetylase: BFINE_35180.
- Globotriaosylceramide <=> Globoside. H2O + Globoside <=> N-Acetyl-D-galactosamine + Globotriaosylceramide (R05963, EC 3.2.1.52). Catalysed by hexosaminidase: BFINE_10010, BFINE_42450, BFINE_51120.
- GM3 <=> GM2. GM2 + H2O <=> GM3 + N-Acetyl-D-galactosamine (R06004, EC 3.2.1.52). Catalysed by hexosaminidase: BFINE_10010, BFINE_42450, BFINE_51120.
- 5-Dehydro-4-deoxy-D-glucuronate <=> (4S)-4,6-Dihydroxy-2,5-dioxohexanoate (R04383, EC 5.3.1.17). Catalysed by 4-deoxy-L-threo-5-hexosulose-uronate ketol-isomerase: kduI1 (BFINE_11090), kduI2 (BFINE_20320).
- D-Glucose 6-phosphate <=> D-Glucose. ATP + D-Glucose <=> ADP + D-Glucose 6-phosphate (R00299, EC 2.7.1.2). Catalysed by glucokinase: BFINE_17310, BFINE_57710.
- D-Glucose 6-phosphate <=> D-Fructose 6-phosphate (R00771, EC 5.3.1.9). Catalysed by glucose-6-phosphate isomerase: pgi.
- D-Glucose 6-phosphate <=> 1D-myo-Inositol 3-phosphate (R07324, EC 5.5.1.4). Catalysed by myo-inositol-1-phosphate synthase: BFINE_28650.
- Lactosylceramide sulfate <=> Gangliotriaosylceramide-II3 sulfate. Gangliotriaosylceramide-II3 sulfate + H2O <=> Lactosylceramide sulfate + N-Acetyl-D-galactosamine (R12963, EC 3.2.1.52). Catalysed by hexosaminidase: BFINE_10010, BFINE_42450, BFINE_51120.
- L-Asparagine <=> L-Aspartate. ATP + L-Aspartate + Ammonia <=> AMP + Diphosphate + L-Asparagine (R00483, EC 6.3.1.1). Catalysed by aspartate--ammonia ligase: asnA (BFINE_57990).
- L-Asparagine <=> L-Aspartate. ATP + L-Aspartate + L-Glutamine + H2O <=> AMP + Diphosphate + L-Asparagine + L-Glutamate (R00578, EC 6.3.5.4). Catalysed by asparagine synthase (glutamine-hydrolysing): BFINE_32190.
- ITP <=> IDP. ATP + IDP <=> ADP + ITP (R00722, EC 2.7.4.6). Catalysed by nucleoside-diphosphate kinase: ndk.
- Ethanol <=> Acetaldehyde. Ethanol + NAD+ <=> Acetaldehyde + NADH + H+ (R00754, EC 1.1.1.1). Catalysed by alcohol dehydrogenase: BFINE_27710.
- O-Acetyl-L-homoserine <=> L-Homocysteine. O-Acetyl-L-homoserine + Hydrogen sulfide <=> L-Homocysteine + Acetate (R01287, EC 2.5.1.49). Catalysed by O-acetylhomoserine (thiol)-lyase: BFINE_01130, BFINE_54710, BFINE_54720.
- 2-Oxosuccinamate <=> Oxaloacetate. 2-Oxosuccinamate + H2O <=> Oxaloacetate + Ammonia (R00348, EC 3.5.1.3). Catalysed by omega-amidase: BFINE_44150.
- D-Xylose <=> D-Xylulose (R01432, EC 5.3.1.5). Catalysed by xylose isomerase: xylA.
- Deoxycytidine <=> dCMP. dCMP + H2O <=> Deoxycytidine + Orthophosphate (R01664, EC 3.1.3.5). Catalysed by 5'/3'-nucleotidase: surE.
- Pyridoxal <=> Pyridoxamine. Pyridoxamine + H2O + Oxygen <=> Pyridoxal + Ammonia + Hydrogen peroxide (R01710, EC 1.4.3.5). Catalysed by pyridoxamine 5'-phosphate oxidase: pdxH.
- Pyridoxal <=> Pyridoxine. Pyridoxine + Oxygen <=> Pyridoxal + Hydrogen peroxide (R01711, EC 1.4.3.5). Catalysed by pyridoxamine 5'-phosphate oxidase: pdxH.
- (R)-S-Lactoylglutathione <=> (R)-Lactate. (R)-S-Lactoylglutathione + H2O <=> Glutathione + (R)-Lactate (R01736, EC 3.1.2.6). Catalysed by hydroxyacylglutathione hydrolase: BFINE_39830.
- O-Acetyl-L-homoserine <=> L-Homoserine. Acetyl-CoA + L-Homoserine <=> CoA + O-Acetyl-L-homoserine (R01776, EC 2.3.1.31). Catalysed by homoserine O-succinyltransferase/O-acetyltransferase: metA.
- O-Acetyl-L-homoserine <=> L-Homocysteine. O-Acetyl-L-homoserine + Thiosulfate + Thioredoxin + H+ <=> L-Homocysteine + Sulfite + Thioredoxin disulfide + Acetate (R02026). Catalysed by O-acetylhomoserine (thiol)-lyase: BFINE_01130, BFINE_54710, BFINE_54720.
- Nicotinamide-beta-riboside <=> Nicotinamide D-ribonucleotide. Nicotinamide D-ribonucleotide + H2O <=> Nicotinamide-beta-riboside + Orthophosphate (R02323, EC 3.1.3.5). Catalysed by 5'/3'-nucleotidase: surE.
- L-Rhamnulose 1-phosphate <=> Glycerone phosphate. L-Rhamnulose 1-phosphate <=> Glycerone phosphate + (S)-Lactaldehyde (R02263, EC 4.1.2.19). Catalysed by rhamnulose-1-phosphate aldolase: rhaD.
- Deoxycytidine <=> Deoxyuridine. Deoxycytidine + H2O <=> Deoxyuridine + Ammonia (R02485, EC 3.5.4.5). Catalysed by cytidine deaminase: BFINE_28550.
- Deoxyuridine <=> dUMP. ATP + Deoxyuridine <=> ADP + dUMP (R02099, EC 2.7.1.21). Catalysed by thymidine kinase: tdk.
- Deoxyuridine <=> dUMP. dUMP + H2O <=> Deoxyuridine + Orthophosphate (R02102, EC 3.1.3.5). Catalysed by 5'/3'-nucleotidase: surE.
- Deoxyuridine <=> Uracil. Deoxyuridine + Orthophosphate <=> Uracil + 2-Deoxy-D-ribose 1-phosphate (R02484, EC 2.4.2.3). Catalysed by uridine phosphorylase: BFINE_30150.
- (R)-S-Lactoylglutathione <=> Methylglyoxal. (R)-S-Lactoylglutathione <=> Glutathione + Methylglyoxal (R02530, EC 4.4.1.5). Catalysed by lactoylglutathione lyase: BFINE_28030.
- beta-D-Fructose 6-phosphate <=> alpha-D-Glucose 6-phosphate. alpha-D-Glucose 6-phosphate <=> beta-D-Fructose 6-phosphate (R02740, EC 5.3.1.9). Catalysed by glucose-6-phosphate isomerase: pgi.
- 3-Oxoacyl-[acyl-carrier protein] <=> (3R)-3-Hydroxyacyl-[acyl-carrier protein]. (3R)-3-Hydroxyacyl-[acyl-carrier protein] + NADP+ <=> 3-Oxoacyl-[acyl-carrier protein] + NADPH + H+ (R02767, EC 1.1.1.100). Catalysed by 3-oxoacyl-[acyl-carrier protein] reductase: BFINE_02330.
- UDP-N-acetylmuramoyl-L-alanine <=> UDP-N-acetylmuramoyl-L-alanyl-D-glutamate. ATP + UDP-N-acetylmuramoyl-L-alanine + D-Glutamate <=> ADP + Orthophosphate + UDP-N-acetylmuramoyl-L-alanyl-D-glutamate (R02783, EC 6.3.2.9). Catalysed by UDP-N-acetylmuramoylalanine--D-glutamate ligase: murD (BFINE_05670).
- UDP-N-acetylmuramoyl-L-alanyl-gamma-D-glutamyl-L-lysine <=> UDPMurNAc(oyl-L-Ala-D-gamma-Glu-L-Lys-D-Ala-D-Ala). ATP + UDP-N-acetylmuramoyl-L-alanyl-gamma-D-glutamyl-L-lysine + D-Alanyl-D-alanine <=> ADP + Orthophosphate + UDPMurNAc(oyl-L-Ala-D-gamma-Glu-L-Lys-D-Ala-D-Ala) (R04573, EC 6.3.2.10). Catalysed by UDP-N-acetylmuramoyl-tripeptide--D-alanyl-D-alanine ligase: murF.
- UDPMurNAc(oyl-L-Ala-D-gamma-Glu-L-Lys-D-Ala-D-Ala) <=> MurAc(oyl-L-Ala-D-gamma-Glu-L-Lys-D-Ala-D-Ala)-diphospho-undecaprenol. UDPMurNAc(oyl-L-Ala-D-gamma-Glu-L-Lys-D-Ala-D-Ala) + di-trans,poly-cis-Undecaprenyl phosphate <=> UMP + MurAc(oyl-L-Ala-D-gamma-Glu-L-Lys-D-Ala-D-Ala)-diphospho-undecaprenol (R05629, EC 2.7.8.13). Catalysed by phospho-N-acetylmuramoyl-pentapeptide-transferase: mraY.
- MurAc(oyl-L-Ala-D-gamma-Glu-L-Lys-D-Ala-D-Ala)-diphospho-undecaprenol <=> Undecaprenyl-diphospho-N-acetylmuramoyl-(N-acetylglucosamine)-L-alanyl-gamma-D-glutamyl-L-lysyl-D-alanyl-D-alanine. MurAc(oyl-L-Ala-D-gamma-Glu-L-Lys-D-Ala-D-Ala)-diphospho-undecaprenol + UDP-N-acetyl-alpha-D-glucosamine <=> Undecaprenyl-diphospho-N-acetylmuramoyl-(N-acetylglucosamine)-L-alanyl-gamma-D-glutamyl-L-lysyl-D-alanyl-D-alanine + UDP (R05662, EC 2.4.1.227). Catalysed by UDP-N-acetylglucosamine--N-acetylmuramyl-(pentapeptide) pyrophosphoryl-undecaprenol N-acetylglucosamine transferase: murG.
- 2-Carboxy-2,5-dihydro-5-oxofuran-2-acetate <=> 2-Oxo-2,3-dihydrofuran-5-acetate. 2-Carboxy-2,5-dihydro-5-oxofuran-2-acetate <=> 2-Oxo-2,3-dihydrofuran-5-acetate + CO2 (R03470, EC 4.1.1.44). Catalysed by 4-carboxymuconolactone decarboxylase: BFINE_30330.
- 2',3'-Cyclic AMP <=> 3'-AMP. 2',3'-Cyclic AMP + H2O <=> 3'-AMP (R03537, EC 3.1.4.16). Catalysed by 2',3'-cyclic-nucleotide 2'-phosphodiesterase / 3'-nucleotidase: BFINE_42080.
- 3'-AMP <=> Adenosine. 3'-AMP + H2O <=> Adenosine + Orthophosphate (R01562, EC 3.1.3.6). Catalysed by 2',3'-cyclic-nucleotide 2'-phosphodiesterase / 3'-nucleotidase: BFINE_42080; 5'/3'-nucleotidase: surE.
- 2',3'-Cyclic UMP <=> 3'-UMP. 2',3'-Cyclic UMP + H2O <=> 3'-UMP (R03538, EC 3.1.4.16). Catalysed by 2',3'-cyclic-nucleotide 2'-phosphodiesterase / 3'-nucleotidase: BFINE_42080.
- 3'-UMP <=> Uridine. 3'-UMP + H2O <=> Uridine + Orthophosphate (R01877, EC 3.1.3.6). Catalysed by 2',3'-cyclic-nucleotide 2'-phosphodiesterase / 3'-nucleotidase: BFINE_42080; 5'/3'-nucleotidase: surE.
- Carbamate <=> Carbamoyl phosphate. ATP + Carbamate <=> ADP + Carbamoyl phosphate (R01395, EC 6.3.5.5). Catalysed by carbamoyl-phosphate synthase large subunit: BFINE_17890, BFINE_32300; carbamoyl-phosphate synthase small subunit: carA.
- D-Allose 6-phosphate <=> D-Allulose 6-phosphate (R09030, EC 5.3.1.6). Catalysed by ribose 5-phosphate isomerase B: BFINE_43520.
- 2',3'-Cyclic CMP <=> 3'-CMP. 2',3'-Cyclic CMP + H2O <=> 3'-CMP (R03929, EC 3.1.4.16). Catalysed by 2',3'-cyclic-nucleotide 2'-phosphodiesterase / 3'-nucleotidase: BFINE_42080.
- 3'-CMP <=> Cytidine. 3'-CMP + H2O <=> Cytidine + Orthophosphate (R02370, EC 3.1.3.6). Catalysed by 2',3'-cyclic-nucleotide 2'-phosphodiesterase / 3'-nucleotidase: BFINE_42080; 5'/3'-nucleotidase: surE.
- 2-Aminoethylphosphonate <=> Phosphonoacetaldehyde. 2-Aminoethylphosphonate + Pyruvate <=> Phosphonoacetaldehyde + L-Alanine (R04152, EC 2.6.1.37). Catalysed by 2-aminoethylphosphonate-pyruvate transaminase: phnW (BFINE_04110).
- Globoside <=> alpha-D-Galactosyl-(1->4)-beta-D-galactosyl-(1->4)-beta-D-glucosyl-(1<->1)-ceramide. alpha-D-Galactosyl-(1->4)-beta-D-galactosyl-(1->4)-beta-D-glucosyl-(1<->1)-ceramide + N-Acetyl-D-galactosamine <=> Globoside + H2O (R04184, EC 3.2.1.52). Catalysed by hexosaminidase: BFINE_10010, BFINE_42450, BFINE_51120.
- N-Acetyl-D-galactosaminyl-(N-acetylneuraminyl)-D-galactosyl-D-glucosylceramide <=> GM3. N-Acetyl-D-galactosaminyl-(N-acetylneuraminyl)-D-galactosyl-D-glucosylceramide + H2O <=> GM3 + N-Acetyl-D-galactosamine (R04586, EC 3.2.1.52). Catalysed by hexosaminidase: BFINE_10010, BFINE_42450, BFINE_51120.
- L-Selenocystathionine <=> Selenohomocysteine. L-Selenocystathionine + H2O <=> Selenohomocysteine + Ammonia + Pyruvate (R04941, EC 4.4.1.13). Catalysed by cysteine-S-conjugate beta-lyase: BFINE_20760.
- L-Selenomethionine <=> Selenomethionyl-tRNA(Met). ATP + L-Selenomethionine + tRNA(Met) <=> AMP + Diphosphate + Selenomethionyl-tRNA(Met) (R04773, EC 6.1.1.10). Catalysed by methionyl-tRNA synthetase: metG (BFINE_14150).
- GA2 <=> Lactosylceramide. GA2 + H2O <=> Lactosylceramide + N-Acetyl-D-galactosamine (R03492, EC 3.2.1.52). Catalysed by hexosaminidase: BFINE_10010, BFINE_42450, BFINE_51120.
- 2',3'-Cyclic GMP <=> Guanosine 3'-phosphate. 2',3'-Cyclic GMP + H2O <=> Guanosine 3'-phosphate (R05135, EC 3.1.4.16). Catalysed by 2',3'-cyclic-nucleotide 2'-phosphodiesterase / 3'-nucleotidase: BFINE_42080.
- Guanosine 3'-phosphate <=> Guanosine. Guanosine 3'-phosphate + H2O <=> Guanosine + Orthophosphate (R02148, EC 3.1.3.6). Catalysed by 2',3'-cyclic-nucleotide 2'-phosphodiesterase / 3'-nucleotidase: BFINE_42080; 5'/3'-nucleotidase: surE.
- trans-3-Chloroallyl aldehyde <=> trans-3-Chloro-2-propene-1-ol. trans-3-Chloro-2-propene-1-ol + NAD+ <=> trans-3-Chloroallyl aldehyde + NADH + H+ (R05233, EC 1.1.1.1). Catalysed by alcohol dehydrogenase: BFINE_27710.
- cis-3-Chloroallyl aldehyde <=> cis-3-Chloro-2-propene-1-ol. cis-3-Chloro-2-propene-1-ol + NAD+ <=> cis-3-Chloroallyl aldehyde + NADH + H+ (R05234, EC 1.1.1.1). Catalysed by alcohol dehydrogenase: BFINE_27710.
- Linamarin <=> Acetone cyanohydrin. Linamarin + H2O <=> Acetone cyanohydrin + beta-D-Glucose (R10040, EC 3.2.1.21). Catalysed by beta-glucosidase: BFINE_05020, BFINE_07510, BFINE_18660, BFINE_42620.
- L-Allothreonine <=> L-2-Amino-3-oxobutanoic acid. L-Allothreonine + NADP+ <=> L-2-Amino-3-oxobutanoic acid + NADPH + H+ (R10851, EC 1.1.1.381). Catalysed by 3-hydroxy acid dehydrogenase / malonic semialdehyde reductase: BFINE_43180.
- (S)-2-Aminobutanoate <=> 2-Oxobutanoate. (S)-2-Aminobutanoate + 2-Oxoglutarate <=> 2-Oxobutanoate + L-Glutamate (R10991, EC 2.6.1.42). Catalysed by branched-chain amino acid aminotransferase: BFINE_18200.
- Daidzin <=> Daidzein. Daidzin + H2O <=> Daidzein + beta-D-Glucose (R13051, EC 3.2.1.21). Catalysed by beta-glucosidase: BFINE_05020, BFINE_07510, BFINE_18660, BFINE_42620.

[Other genes on the map]
- atpB (BFINE_35480): F-type H+-transporting ATPase subunit a [K02108]
- atpF (BFINE_35500): F-type H+-transporting ATPase subunit b [K02109]
- atpE (BFINE_35490): F-type H+-transporting ATPase subunit c [K02110]
- atpA_2 (BFINE_35520): F-type H+/Na+-transporting ATPase subunit alpha [K02111; EC 7.1.2.2, 7.2.2.1]
- atpD (BFINE_35450): F-type H+/Na+-transporting ATPase subunit beta [K02112; EC 7.1.2.2, 7.2.2.1]
- atpH (BFINE_35510): F-type H+-transporting ATPase subunit delta [K02113]
- atpG (BFINE_35530): F-type H+-transporting ATPase subunit gamma [K02115]
- atpA_1 (BFINE_31010): V/A-type H+/Na+-transporting ATPase subunit A [K02117; EC 7.1.2.2, 7.2.2.1]
- BFINE_30990: hypothetical protein [K02121]
- mtgA (BFINE_41570): peptidoglycan glycosyltransferase [K03814; EC 2.4.99.28]
- BFINE_46080: hypothetical protein [K05367; EC 2.4.99.28]

[Modules complete in this genome]
- Lysine biosynthesis, DAP dehydrogenase pathway, aspartate => lysine (M00526)
- Lysine biosynthesis, DAP aminotransferase pathway, aspartate => lysine (M00527)
- Serine biosynthesis, glycerate-3P => serine (M00020)
- Cysteine biosynthesis, serine => cysteine (M00021)
- Tryptophan biosynthesis, chorismate => tryptophan (M00023)
- Tetrahydrofolate biosynthesis, GTP => THF (M00126)
- Adenine ribonucleotide biosynthesis, IMP => ADP,ATP (M00049)
- Guanine ribonucleotide biosynthesis, IMP => GDP,GTP (M00050)
- De novo pyrimidine biosynthesis, glutamine (+ PRPP) => UMP (M00051)
- Pyrimidine ribonucleotide biosynthesis, UMP => UDP/UTP,CDP/CTP (M00052)
- beta-Oxidation, acyl-CoA synthesis (M00086)
- CMP-KDO biosynthesis, ribulose-5P => CMP-KDO (M00063)
- C1-unit interconversion, prokaryotes (M00140)
- Glycolysis, core module involving three-carbon compounds (M00002)
- Gluconeogenesis, oxaloacetate => fructose-6P (M00003)
- Glycolysis (Embden-Meyerhof pathway), glucose => pyruvate (M00001)
- Pantothenate biosynthesis, valine/L-aspartate => pantothenate (M00119)
- Isoleucine biosynthesis, pyruvate => 2-oxobutanoate (M00535)
- F-type ATPase, prokaryotes and chloroplasts (M00157)
- Phosphate acetyltransferase-acetate kinase pathway, acetyl-CoA => acetate (M00579)
- Leucine biosynthesis, 2-oxoisovalerate => 2-oxoisocaproate (M00432)
- Fatty acid biosynthesis, elongation (M00083)
- Pyruvate oxidation, pyruvate => acetyl-CoA (M00307)
- Phosphatidylethanolamine (PE) biosynthesis, PA => PS => PE (M00093)
- CAM (Crassulacean acid metabolism), light (M00169)
- dTDP-L-Rha biosynthesis, Glc-1P => dTDP-L-Rha (M00793)
- CMP-Neu5Ac biosynthesis, bacteria, UDP-GlcNAc => CMP-Neu5Ac (M00922)
- GDP-Man biosynthesis, Fru-6P => GDP-Man (M01000)

[Related pathways]
- Glycolysis / Gluconeogenesis; Citrate cycle (TCA cycle); Pentose phosphate pathway; Pentose and glucuronate interconversions; Fructose and mannose metabolism; Galactose metabolism; Ascorbate and aldarate metabolism; Fatty acid biosynthesis; Fatty acid degradation; Ubiquinone and other terpenoid-quinone biosynthesis; Oxidative phosphorylation; Arginine biosynthesis; Purine metabolism; Pyrimidine metabolism; Alanine, aspartate and glutamate metabolism; Glycine, serine and threonine metabolism; Monobactam biosynthesis; Cysteine and methionine metabolism; Valine, leucine and isoleucine degradation; Valine, leucine and isoleucine biosynthesis; Lysine biosynthesis; Lysine degradation; Arginine and proline metabolism; Carbapenem biosynthesis; Histidine metabolism; Tyrosine metabolism; Phenylalanine metabolism; Benzoate degradation; Phenylalanine, tyrosine and tryptophan biosynthesis; Novobiocin biosynthesis; beta-Alanine metabolism; Taurine and hypotaurine metabolism; Phosphonate and phosphinate metabolism; Selenocompound metabolism; Cyanoamino acid metabolism; D-Amino acid metabolism; Glutathione metabolism; Starch and sucrose metabolism; Other glycan degradation; Amino sugar and nucleotide sugar metabolism; Streptomycin biosynthesis; Polyketide sugar unit biosynthesis; Acarbose and validamycin biosynthesis; Lipopolysaccharide biosynthesis; O-Antigen nucleotide sugar biosynthesis; Exopolysaccharide biosynthesis; Peptidoglycan biosynthesis; Teichoic acid biosynthesis; Glycerolipid metabolism; Inositol phosphate metabolism; Glycerophospholipid metabolism; Sphingolipid metabolism; Pyruvate metabolism; Chloroalkane and chloroalkene degradation; Naphthalene degradation; Glyoxylate and dicarboxylate metabolism; Propanoate metabolism; Butanoate metabolism; C5-Branched dibasic acid metabolism; One carbon pool by folate; Methane metabolism; Carbon fixation by Calvin cycle; Other carbon fixation pathways; Thiamine metabolism; Riboflavin metabolism; Vitamin B6 metabolism; Nicotinate and nicotinamide metabolism; Pantothenate and CoA biosynthesis; Biotin metabolism; Lipoic acid metabolism; Folate biosynthesis; Porphyrin metabolism; Terpenoid backbone biosynthesis; Nitrogen metabolism; Sulfur metabolism; Degradation of flavonoids; Biosynthesis of various plant secondary metabolites
